Purine synthesis in Clostridiales bacterium mt11
Subsystem of AGORA2 Clostridiales bacterium mt11, a genome-scale metabolic model of Clostridiales bacterium mt11, version 2.01. It holds 9 reactions and 8 genes.

1. Phosphoribosylaminoimidazolecarboxamide Formyltransferase, EC 2.1.2.3
   10-Formyltetrahydrofolate + 5-Amino-1-(5-Phospho-D-ribosyl)imidazole-4-carboxamide ⇌ 5-Formamido-1-(5-phospho-D-ribosyl)imidazole-4-carboxamide + 5,6,7,8-Tetrahydrofolate  (cytosol)
   Genes: BN2005_RS14730

2. IMP Cyclohydrolase, EC 2.1.2.3, 3.5.4.10
   H2O + IMP ⇌ 5-Formamido-1-(5-phospho-D-ribosyl)imidazole-4-carboxamide  (cytosol)
   Genes: BN2005_RS14730

3. phosphoribosylaminoimidazole carboxylase (mutase rxn), EC 5.4.99.18
   5-amino-1-(5-phospho-D-ribosyl)imidazole-4-carboxylate ⇌ 5-phosphoribosyl-5-carboxyaminoimidazole  (cytosol)
   Genes: BN2005_RS14750

4. Glutamine Phosphoribosyldiphosphate Amidotransferase, EC 2.4.2.14
   L-glutamine + H2O + 5-Phospho-alpha-D-ribose 1-diphosphate → L-glutamate + Diphosphate + 5-Phospho-beta-D-ribosylamine  (cytosol)
   Genes: BN2005_RS14745

5. phosphoribosylglycinamide synthetase, EC 6.3.4.13
   ATP + Glycine + 5-Phospho-beta-D-ribosylamine → ADP + N1-(5-Phospho-D-ribosyl)glycinamide + H+ + phosphate  (cytosol)
   Genes: BN2005_RS14725

6. phosphoribosylglycinamide formyltransferase, irreversible, EC 2.1.2.2
   10-Formyltetrahydrofolate + N1-(5-Phospho-D-ribosyl)glycinamide → N2-Formyl-N1-(5-phospho-D-ribosyl)glycinamide + H+ + 5,6,7,8-Tetrahydrofolate  (cytosol)
   Genes: BN2005_RS14735

7. Phosphoribosylformylglycinamidine Synthase, EC 6.3.5.3
   ATP + N2-Formyl-N1-(5-phospho-D-ribosyl)glycinamide + L-glutamine + H2O → ADP + 2-(Formamido)-N1-(5-phospho-D-ribosyl)acetamidine + L-glutamate + H+ + phosphate  (cytosol)
   Genes: BN2005_RS14755 and BN2005_RS14755

8. phosphoribosylaminoimidazole synthase, EC 6.3.3.1
   ATP + 2-(Formamido)-N1-(5-phospho-D-ribosyl)acetamidine → ADP + 5-amino-1-(5-phospho-D-ribosyl)imidazole + 2 H+ + phosphate  (cytosol)
   Genes: BN2005_RS14740

9. phosphoribosylaminoimidazolesuccinocarboxamide synthase, EC 6.3.2.6
   5-amino-1-(5-phospho-D-ribosyl)imidazole-4-carboxylate + L-aspartate + ATP → (S)-2-[5-Amino-1-(5-phospho-D-ribosyl)imidazole-4-carboxamido]succinate + ADP + H+ + phosphate  (cytosol)
   Genes: BN2005_RS00660